1816695.3 (emmamglass/ProbioticsAndWomensHealth): Cysteine and methionine metabolism
Organism: Bacillus tuaregi
34 reactions and 51 genes.
The model file names no subsystems; reactions are grouped by the subsystem or pathway that their identifiers have in BiGG, VMH, KEGG or MetaCyc, so a group may be only a fragment of its pathway.
The model names genes by KEGG entries, such as ntm:BTDUT50_01200. These are probably homologs, not this organism's own genes.

1. Serine Acetyltransferase, EC 2.3.1.30
   L-Serine + Acetyl-CoA <-> O-Acetyl-L-serine + CoA  (cytosol)
   Genes: ntm:BTDUT50_01200 or msj:MSSAC_1528 or bsym:CIT39_05030

2. Cysteine Synthase, EC 2.5.1.47, 2.5.1.65
   H2S + O-Acetyl-L-serine -> Acetate + L-Cysteine  (cytosol)
   Genes: nmk:CHR53_13160 or bko:CKF48_10430

3. CGT, EC 2.6.1.1, 2.6.1.3
   Mercaptopyruvate + L-Glutamate <-> L-Cysteine + 2-Oxoglutarate  (cytosol)
   Genes: baci:B1NLA3E_14650

4. L-Cysteate:2-oxoglutarate aminotransferase, EC 2.6.1.1
   L-Cysteate + 2-Oxoglutarate <-> L-Glutamate + 3-Sulfopyruvate  (cytosol)
   Genes: baci:B1NLA3E_14650

5. 3-Sulfino-L-Alanine:2-Oxoglutarate Aminotransferase, EC 2.6.1.1
   3-Sulfinoalanine + 2-Oxoglutarate <-> 3-Sulfinopyruvate + L-Glutamate  (cytosol)
   Genes: baci:B1NLA3E_14650

6. 2-keto-4-methylthiobutyrate transamination, EC 2.6.1.5, 2.6.1.57
   4-methylthio 2-oxobutyrate + L-Glutamate <-> 2-Oxoglutarate + L-Methionine  (cytosol)
   Genes: baci:B1NLA3E_11750 or mdv:C5Q96_00430

7. L-Methionine methanethiol-lyase (deaminating), EC 4.4.1.11
   H2O + L-Methionine -> MTTL + NH3 + 2-Oxobutyrate  (cytosol)
   Genes: gst:HW35_05875 or ppun:PP4_08180 or cbi:CLJ_B0032

8. L-methionine:oxidized-thioredoxin S-oxidoreductase, EC 1.8.4.13, 1.8.4.14
   H2O + L-Methionine + trdox <-> L-Methionine S-oxide + trdrd  (cytosol)
   Genes: cthe:Chro_3056

9. 5-Methyltetrahydrofolate:L-homocysteine S-methyltransferase, EC 2.1.1.13
   5-Methyltetrahydrofolate + Homocysteine <-> L-Methionine + Tetrahydrofolate  (cytosol)
   Genes: daa:AKL17_2636 or bon:A361_13090

10. Methionine Adenosyltransferase, EC 2.5.1.6
   H2O + ATP + L-Methionine -> Phosphate + PPi + S-Adenosyl-L-methionine + H+  (cytosol)
   Genes: nmk:CHR53_21700

11. DNA (cytosine-5-)-methyltransferase, EC 2.1.1.37
   S-Adenosyl-L-methionine + DNA cytosine <-> S-Adenosyl-homocysteine + DNA 5-methylcytosine + H+  (cytosol)
   Genes: plh:VT85_23895 or pey:EE896_21945 or rto:RTO_14860 or sgq:SGLAD_v1c04160 or sbe:RAAC3_TM7C01G0901

12. S-Adenosyl-L-homocysteine homocysteinylribohydrolase, EC 3.2.2.9
   H2O + S-Adenosyl-homocysteine <-> S-Ribosylhomocysteine + Adenine  (cytosol)
   Genes: baci:B1NLA3E_16330 or bagr:BA6348_10110

13. 5'-methylthioadenosine nucleosidase, EC 3.2.2.16, 3.2.2.9
   5-Methylthioadenosine + H2O <-> 5-Methylthio-D-ribose + Adenine  (cytosol)
   Genes: baci:B1NLA3E_16330 or bagr:BA6348_10110

14. S-Methyl-5'-Thioadenosine:Phosphate S-Methyl-5-Thio-Alpha-D-Ribosyl-Transferase, EC 2.4.2.28
   methylthioribose-1-phosphate + Adenine -> Phosphate + 5-Methylthioadenosine  (cytosol)
   Genes: thep:DYI95_005460

15. Putrescine Aminopropyltransferase, EC 2.5.1.16
   S-Adenosylmethioninamine + Putrescine <-> H+ + 5-Methylthioadenosine + Spermidine  (cytosol)
   Genes: bon:A361_26215

16. S-Adenosylmethioninamine:Spermidine 3-Aminopropyltransferase, EC 2.5.1.16, 2.5.1.22
   Spermine + H+ + 5-Methylthioadenosine <-> Spermidine + S-Adenosylmethioninamine  (cytosol)
   Genes: bon:A361_26215

17. S-(5-deoxy-D-ribos-5-yl)-L-homocysteine homocysteine-lyase[(4S)-4,5-dihydroxypentan-2,3-dione-forming], EC 4.4.1.21
   S-Ribosylhomocysteine -> N-(3-Oxododecanoyl)homoserine lactone + Homocysteine  (cytosol)
   Genes: nmk:CHR53_03950

18. 5-Methyltetrahydropteroyltriglutamate---Homocysteine S-Methyltransferase, EC 2.1.1.14
   Homocysteine + 5-Methyltetrahydropteroyltri-L-glutamate -> L-Methionine + Tetrahydropteroyltri-L-glutamate  (cytosol)
   Genes: nmk:CHR53_22025 or gog:C1280_11080

19. Adenosylmethionine Decarboxylase, EC 4.1.1.50
   S-Adenosyl-L-methionine + H+ -> CO2 + S-Adenosylmethioninamine  (cytosol)
   Genes: pib:BBD41_20100

20. (R)-2-hydroxyacid:NAD+ oxidoreductase, EC 1.1.1.272, 1.1.1.337
   (2R)-3-Sulfolactate + NAD <-> 3-Sulfopyruvate + NADH + H+  (cytosol)
   Genes: aamy:GFC30_3046

21. L-Cysteine Hydrogen-Sulfide-Lyase (Deaminating; Pyruvate-Forming), EC 4.1.99.1, 4.4.1.1, 4.4.1.28
   H2O + L-Cysteine -> NH3 + Pyruvate + H+ + H2S  (cytosol)
   Genes: bcir:C2I06_05810 or baci:B1NLA3E_12930 or bcir:C2I06_14355 or fno:Fnod_0217

22. L-Cystine L-Cysteine-Lyase (Deaminating), EC 4.4.1.1, 4.4.1.8
   L-Cystine + H2O <-> Thiocysteine + NH3 + Pyruvate  (cytosol)
   Genes: bcir:C2I06_05810 or baci:B1NLA3E_12930 or bcir:C2I06_14355 or fno:Fnod_0217

23. 3-Mercaptopyruvate:cyanide sulfurtransferase, EC 2.8.1.2
   Sulfite + Mercaptopyruvate <-> Pyruvate + H2S2O3  (cytosol)
   Genes: hwa:HQ_2288A

24. O-Acetyl-L-Homoserine:Hydrogen Sulfide S-(3-Amino-3-Carboxypropyl)Transferase, EC 2.5.1.49, 4.2.99.10
   H2S + O-Acetyl-L-homoserine -> Acetate + Homocysteine  (cytosol)
   Genes: nmk:CHR53_22765 or bko:CKF48_03020

25. O-Acetyl-L-Homoserine Succinate-Lyase (Adding Cysteine), EC 2.5.1.48
   L-Cysteine + O-Acetyl-L-homoserine -> Acetate + H+ + Cystathionine  (cytosol)
   Genes: gst:HW35_06655 or bha:BH0542

26. O-Succinylhomoserine (Thiol)-Lyase, EC 2.5.1.48, 4.2.99.9
   L-Cysteine + O-Succinyl-L-homoserine -> Succinate + H+ + (2R)-2-azaniumyl-4-{[(2R)-2-azaniumyl-2-carboxylatoethyl]sulfanyl}butanoate  (cytosol)
   Genes: gst:HW35_06655 or bha:BH0542

27. Beta-cystathionase, EC 4.4.1.8
   (2R)-2-azaniumyl-4-{[(2R)-2-azaniumyl-2-carboxylatoethyl]sulfanyl}butanoate + H2O -> NH3 + Pyruvate + Homocysteine  (cytosol)
   Genes: bcir:C2I06_05810 or baci:B1NLA3E_12930 or bcir:C2I06_14355 or fno:Fnod_0217

28. L-Serine hydro-lyase (deaminating), EC 4.3.1.17
   L-Serine <-> Dehydroalanine + H2O  (cytosol)
   Genes: baci:B1NLA3E_06385 or pih:UB51_08405 or prd:F7984_05265 or pih:UB51_08395 or pih:UB51_08410 or bmet:BMMGA3_05940 or meku:HUW50_17320

29. Homoserine O-Succinyltransferase, EC 2.3.1.46
   L-Homoserine + Succinyl-CoA -> O-Succinyl-L-homoserine + CoA  (cytosol)
   Genes: mmil:sm9_0876 or ssyi:EKG83_28255 or bon:A361_18955

30. METBALT-RXN, EC 2.5.1.48, 4.3.1.-
   H2O + O-Succinyl-L-homoserine -> NH3 + Succinate + H+ + 2-Oxobutyrate  (cytosol)
   Genes: gst:HW35_06655 or bha:BH0542

31. Acetyl-CoA:L-homoserine O-acetyltransferase, EC 2.3.1.31
   Acetyl-CoA + L-Homoserine -> O-Acetyl-L-homoserine + CoA  (cytosol)
   Genes: mmil:sm9_0876 or ssyi:EKG83_28255 or bon:A361_18955

32. 3-Mercaptolactate:NAD+ oxidoreductase, EC 1.1.1.27
   3-Mercaptolactate + NAD <-> NADH + H+ + Mercaptopyruvate  (cytosol)
   Genes: cohn:KCTCHS21_23880

33. 5-Methylthio-5-deoxy-D-ribose-1-phosphate ketol-isomerase, EC 5.3.1.23
   methylthioribose-1-phosphate <-> methylthioribulose-1-phosphate  (cytosol)
   Genes: aae:aq_2114

34. D-Cysteine Desulfhydrase, EC 4.4.1.15
   D-Cysteine + H2O -> NH3 + Pyruvate + H+ + H2S  (cytosol)
   Genes: meku:HUW50_07335